Organism: Mus musculus
Category: Metabolic
Propagated by homology from PW020649

Summary:
A triglyceride (TG, triacylglycerol, TAG, or triacylglyceride) is an ester derived from glycerol and three fatty acids. Triglycerides are the main constituents of body fat in humans and other animals, as well as vegetable fat. They are also present in the blood to enable the bidirectional transference of adipose fat and blood glucose from the liver, and are a major component of human skin oils. (Wikipedia) De novo biosynthesis of triglycerides is also known as the phosphatidic acid pathway, and it is mainly associated with the liver and adipose tissue. All membrane-localized enzymes are coloured dark green in the image. First, dihydroxyacetone phosphate (or glycerone phosphate) from glycolysis is used by the cytosolic enzyme glycerol-3-phosphate dehydrogenase [NAD(+)] to synthesize sn-glycerol 3-phosphate. Second, the mitochondrial outer membrane enzyme glycerol-3-phosphate acyltransferase esterifies an acyl-group to the sn-1 position of sn-glycerol 3-phosphate to form 1-acyl-sn-glycerol 3-phosphate (lysophosphatidic acid or LPA). The next three steps are localized to the endoplasmic reticulum membrane. The enzyme 1-acyl-sn-glycerol-3-phosphate acyltransferase converts LPA into phosphatidic acid (1,2-diacyl-sn-glycerol 3-phosphate) by esterifying an acyl-group to the sn-2 position of the glycerol backbone. Next, magnesium-dependent phosphatidate phosphatase catalyzes the conversion of phosphatidic acid into diacylglycerol. Last, the enzyme diacylglycerol O-acyltransferase synthesizes triacylglycerol from diacylglycerol and a fatty acyl-CoA.

Proteins:
Glycerol-3-phosphate dehydrogenase [NAD(+)], cytoplasmic (Gpd1, P13707)

Metabolites:
Coenzyme A; DG(22:0/22:1(13Z)/0:0); Dihydroxyacetone phosphate; Docosanoyl-CoA; Erucoyl-CoA; Glycerol 3-phosphate; Hydrogen Ion; Linoleoyl-CoA; LysoPA(22:0/0:0); NAD; NADH; PA(22:0/22:1(13Z)); Phosphate; TG(22:0/22:1(13Z)/18:2(9Z,12Z)); Water

Reactions among these elements:
1. Dihydroxyacetone phosphate + NADH => Glycerol 3-phosphate + NAD; catalysed by Glycerol-3-phosphate dehydrogenase [NAD(+)], cytoplasmic (Gpd1)
2. Docosanoyl-CoA + Glycerol 3-phosphate => Coenzyme A + LysoPA(22:0/0:0); catalysed by Glycerol-3-phosphate acyltransferase (Gpam)
3. LysoPA(22:0/0:0) + Erucoyl-CoA => Coenzyme A + PA(22:0/22:1(13Z)); catalysed by 1-Acyl-sn-glycerol-3-phosphate acyltransferase (Agpat2)
4. PA(22:0/22:1(13Z)) + Water => DG(22:0/22:1(13Z)/0:0) + Phosphate; catalysed by Phosphatidate phosphatase (Lpin1)
5. DG(22:0/22:1(13Z)/0:0) + Linoleoyl-CoA => TG(22:0/22:1(13Z)/18:2(9Z,12Z)) + Coenzyme A; catalysed by Diacylglycerol O-acyltransferase

Pathway: De Novo Triacylglycerol Biosynthesis TG(22:0/22:1(13Z)/18:2(9Z,12Z)) (PW135830)